Valine, leucine, and isoleucine metabolism in Providencia rettgeri DSM 1131
Subsystem of AGORA 1.03 Providencia rettgeri DSM 1131, a genome-scale metabolic model of Providencia rettgeri DSM 1131. It holds 25 reactions and 26 genes.

reaction | equation | compartment | EC | gene rule | PMID
(S)-2-methylbutanoyl-CoA:oxygen 2,3-oxidoreductase | 2 2-methylbutanoyl-CoA(4-) + O2 => 2 2-methylcrotonoyl-CoA(4-) + 2 Water | cytosol | 1.3.99.2 | 521000.6.peg.3338 or 521000.6.peg.3445 | -
dihydroxy-acid dehydratase (2,3-dihydroxy-3-methylbutanoate) | (R)-2,3-Dihydroxy-3-methylbutanoate => 3-methyl-2-oxobutanoate + Water | cytosol | 4.2.1.9 | 521000.6.peg.270 | -
3-methyl-2-oxobutanoate synthase | 3-Carboxy-3-hydroxy-4-methylpentanoate + Coenzyme A + proton <=> 3-methyl-2-oxobutanoate + Acetyl-CoA + Water | cytosol | - | 521000.6.peg.376 and 521000.6.peg.377 | -
Valine Transaminase | 2-Oxoglutarate + L-valine <=> 3-methyl-2-oxobutanoate + L-glutamate(1-) | cytosol | 2.6.1.42, 2.6.1.6 | 521000.6.peg.271 | -
Valine-pyruvate aminotransferase, reversible | pyruvate + L-valine <=> 3-methyl-2-oxobutanoate + L-alanine | cytosol | 2.6.1.66 | 521000.6.peg.1284 and 521000.6.peg.1285 | -
Isoleucine Transaminase | 2-Oxoglutarate + L-isoleucine <=> 3-methyl-2-oxopentanoate + L-glutamate(1-) | cytosol | 2.6.1.42 | 521000.6.peg.271 | -
Leucine Transaminase | 2-Oxoglutarate + L-leucine <=> 4-methyl-2-oxopentanoate + L-glutamate(1-) | cytosol | 2.6.1.42, 2.6.1.6, 2.6.1.67 | 521000.6.peg.271 | -
3 hydroxyisobutyrate dehydrogenase | 3-hydroxy-2-methylpropanoate + Nicotinamide adenine dinucleotide => 2-methyl-3-oxopropanoate + proton + Nicotinamide adenine dinucleotide - reduced | cytosol | - | 521000.6.peg.2383 or 521000.6.peg.2697 | -
methylmalonate-semialdehyde dehydrogenase | 2-methyl-3-oxopropanoate + Coenzyme A + Nicotinamide adenine dinucleotide => carbon dioxide + Nicotinamide adenine dinucleotide - reduced + Propanoyl-CoA | cytosol | 1.2.1.27 | 521000.6.peg.333 | -
3-isopropylmalate dehydrogenase (EC 1.1.1.85) | 3-Carboxy-2-hydroxy-4-methylpentanoate + Nicotinamide adenine dinucleotide <=> 3-Carboxy-4-methyl-2-oxopentanoate + proton + Nicotinamide adenine dinucleotide - reduced | cytosol | - | 521000.6.peg.375 | -
3-isopropylmalate dehydratase | 3-Carboxy-2-hydroxy-4-methylpentanoate <=> 2-Isopropylmaleate + Water | cytosol | 4.2.1.33 | 521000.6.peg.373 and 521000.6.peg.374 | -
2-isopropylmalate hydratase | 2-Isopropylmaleate + Water <=> 3-Carboxy-3-hydroxy-4-methylpentanoate | cytosol | 4.2.1.33 | 521000.6.peg.373 and 521000.6.peg.374 | -
ketol-acid reductoisomerase (2,3-dihydroxy-3-methylbutanoate) | (R)-2,3-Dihydroxy-3-methylbutanoate + Nicotinamide adenine dinucleotide phosphate <=> (S)-2-Acetolactate + proton + Nicotinamide adenine dinucleotide phosphate - reduced | cytosol | 1.1.1.383, 1.1.1.86 | 521000.6.peg.267 | -
2-Acetolactate pyruvate-lyase (carboxylating) | (S)-2-Acetolactate + Thiamine diphosphate <=> Hydroxy ethyl Thiamin diphosphate + pyruvate | cytosol | 2.2.1.6 | (521000.6.peg.2662 and 521000.6.peg.2663) or (521000.6.peg.272 and 521000.6.peg.273) or (521000.6.peg.380 and 521000.6.peg.381) | -
(S)-2-Aceto-2-hydroxybutanoate pyruvate-lyase (carboxylating) | 2-Oxobutanoate + Hydroxy ethyl Thiamin diphosphate <=> (S)-2-Aceto-2-hydroxybutanoate + Thiamine diphosphate | cytosol | - | (521000.6.peg.2662 and 521000.6.peg.2663) or (521000.6.peg.272 and 521000.6.peg.273) or (521000.6.peg.380 and 521000.6.peg.381) | -
(S)-2-Aceto-2-hydroxybutanoate isomerase | (S)-2-Aceto-2-hydroxybutanoate <=> (R)-3-Hydroxy-3-methyl-2-oxopentanoate | cytosol | - | 521000.6.peg.267 | -
(R)-2,3-Dihydroxy-3-methylpentanoate:NADP+ oxidoreductase | (R)-2,3-Dihydroxy-3-methylpentanoate + Nicotinamide adenine dinucleotide phosphate <=> (R)-3-Hydroxy-3-methyl-2-oxopentanoate + proton + Nicotinamide adenine dinucleotide phosphate - reduced | cytosol | - | 521000.6.peg.267 | -
ketol-acid reductoisomerase (2-Acetolactate) | (S)-2-Aceto-2-hydroxybutanoate + proton + Nicotinamide adenine dinucleotide phosphate - reduced <=> (R)-2,3-Dihydroxy-3-methylpentanoate + Nicotinamide adenine dinucleotide phosphate | cytosol | 1.1.1.86 | 521000.6.peg.267 | -
Dihydroxy-acid dehydratase (2,3-dihydroxy-3-methylpentanoate) | (R)-2,3-Dihydroxy-3-methylpentanoate => 3-methyl-2-oxopentanoate + Water | cytosol | 4.2.1.9 | 521000.6.peg.270 | -
pyruvatethiamin diphosphate acetaldehydetransferase | proton + pyruvate + Thiamine diphosphate => carbon dioxide + Hydroxy ethyl Thiamin diphosphate | cytosol | - | (521000.6.peg.2662 and 521000.6.peg.2663) or (521000.6.peg.272 and 521000.6.peg.273) or (521000.6.peg.380 and 521000.6.peg.381) | -
Lipoamide synthase | S-Acetyldihydrolipoamide + Thiamine diphosphate => Hydroxy ethyl Thiamin diphosphate + lipoamide | cytosol | - | 521000.6.peg.413 | -
(S)-2-Acetolactate isomerase | (S)-2-Acetolactate <=> 2-Oxo-3-hydroxyisovalerate | cytosol | - | 521000.6.peg.267 | -
ketol-acid reductoisomerase (2,3-dihydroxy-3-methylbutanoate) | (R)-2,3-Dihydroxy-3-methylbutanoate + Nicotinamide adenine dinucleotide phosphate <=> 2-Oxo-3-hydroxyisovalerate + proton + Nicotinamide adenine dinucleotide phosphate - reduced | cytosol | - | 521000.6.peg.267 | -
2-Methylacetyl-CoA thiolase | 2-methylacetoacetyl-CoA(4-) + Coenzyme A => Acetyl-CoA + Propanoyl-CoA | cytosol | 2.3.1.16, 2.3.1.9 | 521000.6.peg.1377 or 521000.6.peg.2384 or 521000.6.peg.2696 or 521000.6.peg.3870 | -
methylmalonate-semialdehyde dehydrogenase (malonic semialdehyde) | Coenzyme A + 3-oxopropanoate + Nicotinamide adenine dinucleotide => Acetyl-CoA + carbon dioxide + Nicotinamide adenine dinucleotide - reduced | cytosol | 1.2.1, 1.2.1.18, 1.2.1.27 | 521000.6.peg.333 | -